# Metabolic pathways - Thermocrinis ruber (part 1 of 5)
KEGG pathway trd01100
Organism: Thermocrinis ruber (Prokaryotes > Bacteria > Aquificota > Thermocrinis)
Derived from the reference map by orthology, which does not show that the pathway is active here.
Class: Pathway map

[Fatty acid biosynthesis, elongation (module M00083, complete in this genome)]
1) Acetyl-[acyl-carrier protein] + Malonyl-[acyl-carrier protein] <=> Acetoacetyl-[acp]. Acetyl-[acyl-carrier protein] + Malonyl-[acyl-carrier protein] <=> Acetoacetyl-[acp] + CO2 + Acyl-carrier protein (R04355, EC 2.3.1.179). Catalysed by 3-oxoacyl-[acyl-carrier-protein] synthase II: THERU_06145.
2) Acetoacetyl-[acp] <=> (3R)-3-Hydroxybutanoyl-[acyl-carrier protein]. (3R)-3-Hydroxybutanoyl-[acyl-carrier protein] + NADP+ <=> Acetoacetyl-[acp] + NADPH + H+ (R04533, EC 1.1.1.100). Catalysed by 3-oxoacyl-[acyl-carrier protein] reductase: THERU_03355.
3) (3R)-3-Hydroxybutanoyl-[acyl-carrier protein] <=> But-2-enoyl-[acyl-carrier protein]. (3R)-3-Hydroxybutanoyl-[acyl-carrier protein] <=> But-2-enoyl-[acyl-carrier protein] + H2O (R04428, EC 4.2.1.59). Catalysed by 3-hydroxyacyl-[acyl-carrier-protein] dehydratase: THERU_02790.
4) But-2-enoyl-[acyl-carrier protein] <=> Butyryl-[acp]. Butyryl-[acp] + NAD+ <=> But-2-enoyl-[acyl-carrier protein] + NADH + H+ (R04429, EC 1.3.1.9). Catalysed by enoyl-[acyl-carrier protein] reductase I: THERU_03180. Alternatively: Butyryl-[acp] + NADP+ <=> But-2-enoyl-[acyl-carrier protein] + NADPH + H+ (R04430, EC 1.3.1.10). Catalysed by enoyl-[acyl-carrier protein] reductase I: THERU_03180.
5) Butyryl-[acp] + Malonyl-[acyl-carrier protein] <=> 3-Oxohexanoyl-[acp]. Butyryl-[acp] + Malonyl-[acyl-carrier protein] <=> 3-Oxohexanoyl-[acp] + CO2 + Acyl-carrier protein (R04952, EC 2.3.1.179). Catalysed by 3-oxoacyl-[acyl-carrier-protein] synthase II: THERU_06145.
6) 3-Oxohexanoyl-[acp] <=> (3R)-3-Hydroxyhexanoyl-[acyl-carrier protein]. (3R)-3-Hydroxyhexanoyl-[acyl-carrier protein] + NADP+ <=> 3-Oxohexanoyl-[acp] + NADPH + H+ (R04953, EC 1.1.1.100). Catalysed by 3-oxoacyl-[acyl-carrier protein] reductase: THERU_03355.
7) (3R)-3-Hydroxyhexanoyl-[acyl-carrier protein] <=> trans-Hex-2-enoyl-[acp]. (3R)-3-Hydroxyhexanoyl-[acyl-carrier protein] <=> trans-Hex-2-enoyl-[acp] + H2O (R04954, EC 4.2.1.59). Catalysed by 3-hydroxyacyl-[acyl-carrier-protein] dehydratase: THERU_02790.
8) trans-Hex-2-enoyl-[acp] <=> Hexanoyl-[acp]. Hexanoyl-[acp] + NAD+ <=> trans-Hex-2-enoyl-[acp] + NADH + H+ (R04955, EC 1.3.1.9). Catalysed by enoyl-[acyl-carrier protein] reductase I: THERU_03180. Alternatively: Hexanoyl-[acp] + NADP+ <=> trans-Hex-2-enoyl-[acp] + NADPH + H+ (R04956, EC 1.3.1.10). Catalysed by enoyl-[acyl-carrier protein] reductase I: THERU_03180.
9) Hexanoyl-[acp] + Malonyl-[acyl-carrier protein] <=> 3-Oxooctanoyl-[acp]. Hexanoyl-[acp] + Malonyl-[acyl-carrier protein] <=> 3-Oxooctanoyl-[acp] + CO2 + Acyl-carrier protein (R04957, EC 2.3.1.179). Catalysed by 3-oxoacyl-[acyl-carrier-protein] synthase II: THERU_06145.
10) 3-Oxooctanoyl-[acp] <=> (3R)-3-Hydroxyoctanoyl-[acyl-carrier protein]. (3R)-3-Hydroxyoctanoyl-[acyl-carrier protein] + NADP+ <=> 3-Oxooctanoyl-[acp] + NADPH + H+ (R04536, EC 1.1.1.100). Catalysed by 3-oxoacyl-[acyl-carrier protein] reductase: THERU_03355.
11) (3R)-3-Hydroxyoctanoyl-[acyl-carrier protein] <=> trans-Oct-2-enoyl-[acp]. (3R)-3-Hydroxyoctanoyl-[acyl-carrier protein] <=> trans-Oct-2-enoyl-[acp] + H2O (R04537, EC 4.2.1.59). Catalysed by 3-hydroxyacyl-[acyl-carrier-protein] dehydratase: THERU_02790.
12) trans-Oct-2-enoyl-[acp] <=> Octanoyl-[acp]. Octanoyl-[acp] + NAD+ <=> trans-Oct-2-enoyl-[acp] + NADH + H+ (R04958, EC 1.3.1.9). Catalysed by enoyl-[acyl-carrier protein] reductase I: THERU_03180. Alternatively: Octanoyl-[acp] + NADP+ <=> trans-Oct-2-enoyl-[acp] + NADPH + H+ (R04959, EC 1.3.1.10). Catalysed by enoyl-[acyl-carrier protein] reductase I: THERU_03180.
13) Octanoyl-[acp] + Malonyl-[acyl-carrier protein] <=> 3-Oxodecanoyl-[acp]. Octanoyl-[acp] + Malonyl-[acyl-carrier protein] <=> 3-Oxodecanoyl-[acp] + CO2 + Acyl-carrier protein (R04960, EC 2.3.1.179). Catalysed by 3-oxoacyl-[acyl-carrier-protein] synthase II: THERU_06145.
14) 3-Oxodecanoyl-[acp] <=> (3R)-3-Hydroxydecanoyl-[acyl-carrier protein]. (3R)-3-Hydroxydecanoyl-[acyl-carrier protein] + NADP+ <=> 3-Oxodecanoyl-[acp] + NADPH (R04534, EC 1.1.1.100). Catalysed by 3-oxoacyl-[acyl-carrier protein] reductase: THERU_03355.
15) (3R)-3-Hydroxydecanoyl-[acyl-carrier protein] <=> trans-Dec-2-enoyl-[acp]. (3R)-3-Hydroxydecanoyl-[acyl-carrier protein] <=> trans-Dec-2-enoyl-[acp] + H2O (R04535, EC 4.2.1.59). Catalysed by 3-hydroxyacyl-[acyl-carrier-protein] dehydratase: THERU_02790.
16) trans-Dec-2-enoyl-[acp] <=> Decanoyl-[acp]. Decanoyl-[acp] + NAD+ <=> trans-Dec-2-enoyl-[acp] + NADH + H+ (R04961, EC 1.3.1.9). Catalysed by enoyl-[acyl-carrier protein] reductase I: THERU_03180. Alternatively: Decanoyl-[acp] + NADP+ <=> trans-Dec-2-enoyl-[acp] + NADPH + H+ (R04962, EC 1.3.1.10). Catalysed by enoyl-[acyl-carrier protein] reductase I: THERU_03180.
17) Decanoyl-[acp] + Malonyl-[acyl-carrier protein] <=> 3-Oxododecanoyl-[acp]. Decanoyl-[acp] + Malonyl-[acyl-carrier protein] <=> 3-Oxododecanoyl-[acp] + CO2 + Acyl-carrier protein (R04963, EC 2.3.1.179). Catalysed by 3-oxoacyl-[acyl-carrier-protein] synthase II: THERU_06145.
18) 3-Oxododecanoyl-[acp] <=> (3R)-3-Hydroxydodecanoyl-[acyl-carrier protein]. (3R)-3-Hydroxydodecanoyl-[acyl-carrier protein] + NADP+ <=> 3-Oxododecanoyl-[acp] + NADPH + H+ (R04964, EC 1.1.1.100). Catalysed by 3-oxoacyl-[acyl-carrier protein] reductase: THERU_03355.
19) (3R)-3-Hydroxydodecanoyl-[acyl-carrier protein] <=> trans-Dodec-2-enoyl-[acp]. (3R)-3-Hydroxydodecanoyl-[acyl-carrier protein] <=> trans-Dodec-2-enoyl-[acp] + H2O (R04965, EC 4.2.1.59). Catalysed by 3-hydroxyacyl-[acyl-carrier-protein] dehydratase: THERU_02790.
20) trans-Dodec-2-enoyl-[acp] <=> Dodecanoyl-[acyl-carrier protein]. Dodecanoyl-[acyl-carrier protein] + NAD+ <=> trans-Dodec-2-enoyl-[acp] + NADH + H+ (R04724, EC 1.3.1.9). Catalysed by enoyl-[acyl-carrier protein] reductase I: THERU_03180. Alternatively: Dodecanoyl-[acyl-carrier protein] + NADP+ <=> trans-Dodec-2-enoyl-[acp] + NADPH + H+ (R04725, EC 1.3.1.10). Catalysed by enoyl-[acyl-carrier protein] reductase I: THERU_03180.
21) Dodecanoyl-[acyl-carrier protein] + Malonyl-[acyl-carrier protein] <=> 3-Oxotetradecanoyl-[acp]. Dodecanoyl-[acyl-carrier protein] + Malonyl-[acyl-carrier protein] <=> 3-Oxotetradecanoyl-[acp] + CO2 + Acyl-carrier protein (R04726, EC 2.3.1.179). Catalysed by 3-oxoacyl-[acyl-carrier-protein] synthase II: THERU_06145.
22) 3-Oxotetradecanoyl-[acp] <=> (3R)-3-Hydroxytetradecanoyl-[acyl-carrier protein]. (3R)-3-Hydroxytetradecanoyl-[acyl-carrier protein] + NADP+ <=> 3-Oxotetradecanoyl-[acp] + NADPH + H+ (R04566, EC 1.1.1.100). Catalysed by 3-oxoacyl-[acyl-carrier protein] reductase: THERU_03355.
23) (3R)-3-Hydroxytetradecanoyl-[acyl-carrier protein] <=> trans-Tetradec-2-enoyl-[acp]. (3R)-3-Hydroxytetradecanoyl-[acyl-carrier protein] <=> trans-Tetradec-2-enoyl-[acp] + H2O (R04568, EC 4.2.1.59). Catalysed by 3-hydroxyacyl-[acyl-carrier-protein] dehydratase: THERU_02790.
24) trans-Tetradec-2-enoyl-[acp] <=> Tetradecanoyl-[acp]. Tetradecanoyl-[acp] + NAD+ <=> trans-Tetradec-2-enoyl-[acp] + NADH + H+ (R04966, EC 1.3.1.9). Catalysed by enoyl-[acyl-carrier protein] reductase I: THERU_03180. Alternatively: Tetradecanoyl-[acp] + NADP+ <=> trans-Tetradec-2-enoyl-[acp] + NADPH + H+ (R04967, EC 1.3.1.10). Catalysed by enoyl-[acyl-carrier protein] reductase I: THERU_03180.
25) Tetradecanoyl-[acp] + Malonyl-[acyl-carrier protein] <=> 3-Oxohexadecanoyl-[acp]. Tetradecanoyl-[acp] + Malonyl-[acyl-carrier protein] <=> 3-Oxohexadecanoyl-[acp] + CO2 + Acyl-carrier protein (R04968, EC 2.3.1.179). Catalysed by 3-oxoacyl-[acyl-carrier-protein] synthase II: THERU_06145.
26) 3-Oxohexadecanoyl-[acp] <=> (3R)-3-Hydroxypalmitoyl-[acyl-carrier protein]. (3R)-3-Hydroxypalmitoyl-[acyl-carrier protein] + NADP+ <=> 3-Oxohexadecanoyl-[acp] + NADPH + H+ (R04543, EC 1.1.1.100). Catalysed by 3-oxoacyl-[acyl-carrier protein] reductase: THERU_03355.
27) (3R)-3-Hydroxypalmitoyl-[acyl-carrier protein] <=> trans-Hexadec-2-enoyl-[acp]. (3R)-3-Hydroxypalmitoyl-[acyl-carrier protein] <=> trans-Hexadec-2-enoyl-[acp] + H2O (R04544, EC 4.2.1.59). Catalysed by 3-hydroxyacyl-[acyl-carrier-protein] dehydratase: THERU_02790.
28) trans-Hexadec-2-enoyl-[acp] <=> Hexadecanoyl-[acp]. Hexadecanoyl-[acp] + NAD+ <=> trans-Hexadec-2-enoyl-[acp] + NADH + H+ (R04969, EC 1.3.1.9). Catalysed by enoyl-[acyl-carrier protein] reductase I: THERU_03180. Alternatively: Hexadecanoyl-[acp] + NADP+ <=> trans-Hexadec-2-enoyl-[acp] + NADPH + H+ (R04970, EC 1.3.1.10). Catalysed by enoyl-[acyl-carrier protein] reductase I: THERU_03180.

[Pentose phosphate pathway (Pentose phosphate cycle) (module M00004, complete in this genome)]
1) beta-D-Glucose 6-phosphate <=> D-Glucono-1,5-lactone 6-phosphate. beta-D-Glucose 6-phosphate + NADP+ <=> D-Glucono-1,5-lactone 6-phosphate + NADPH + H+ (R02736, EC 1.1.1.363, 1.1.1.49). Catalysed by glucose-6-phosphate 1-dehydrogenase: THERU_06015. Alternatively: beta-D-Glucose 6-phosphate + NAD+ <=> D-Glucono-1,5-lactone 6-phosphate + NADH + H+ (R10907, EC 1.1.1.363). Catalysed by glucose-6-phosphate 1-dehydrogenase: THERU_06015.
2) D-Glucono-1,5-lactone 6-phosphate <=> 6-Phospho-D-gluconate. D-Glucono-1,5-lactone 6-phosphate + H2O <=> 6-Phospho-D-gluconate (R02035, EC 3.1.1.31). Catalysed by 6-phosphogluconolactonase: THERU_06020.
3) 6-Phospho-D-gluconate <=> D-Ribulose 5-phosphate. 6-Phospho-D-gluconate + NADP+ <=> D-Ribulose 5-phosphate + CO2 + NADPH + H+ (R01528, EC 1.1.1.44). Catalysed by 6-phosphogluconate dehydrogenase: THERU_06010. Alternatively: 6-Phospho-D-gluconate + NAD+ <=> D-Ribulose 5-phosphate + CO2 + NADH + H+ (R10221, EC 1.1.1.343). Catalysed by 6-phosphogluconate dehydrogenase: THERU_06010.
4) D-Ribulose 5-phosphate <=> D-Xylulose 5-phosphate (R01529, EC 5.1.3.1). Catalysed by ribulose-phosphate 3-epimerase: THERU_00510.
5) From the product of step 3: D-Ribulose 5-phosphate <=> D-Ribose 5-phosphate. D-Ribose 5-phosphate <=> D-Ribulose 5-phosphate (R01056, EC 5.3.1.6). Catalysed by ribose 5-phosphate isomerase B: THERU_03680.
6) D-Ribose 5-phosphate + D-Xylulose 5-phosphate <=> Sedoheptulose 7-phosphate + D-Glyceraldehyde 3-phosphate. Sedoheptulose 7-phosphate + D-Glyceraldehyde 3-phosphate <=> D-Ribose 5-phosphate + D-Xylulose 5-phosphate (R01641, EC 2.2.1.1). Catalysed by transketolase: THERU_07515.
7) Sedoheptulose 7-phosphate + D-Glyceraldehyde 3-phosphate <=> D-Erythrose 4-phosphate + D-Fructose 6-phosphate (R08575, EC 2.2.1.2). Catalysed by transaldolase: THERU_06930.
8) D-Erythrose 4-phosphate + D-Xylulose 5-phosphate <=> D-Fructose 6-phosphate + D-Glyceraldehyde 3-phosphate. D-Fructose 6-phosphate + D-Glyceraldehyde 3-phosphate <=> D-Erythrose 4-phosphate + D-Xylulose 5-phosphate (R01067, EC 2.2.1.1). Catalysed by transketolase: THERU_07515.
9) D-Fructose 6-phosphate <=> alpha-D-Glucose 6-phosphate. alpha-D-Glucose 6-phosphate <=> D-Fructose 6-phosphate (R13199, EC 5.3.1.9). Catalysed by glucose/mannose-6-phosphate isomerase: THERU_00250.
10) alpha-D-Glucose 6-phosphate <=> beta-D-Glucose 6-phosphate (R02739, EC 5.3.1.9). Catalysed by glucose/mannose-6-phosphate isomerase: THERU_00250.

[Valine/isoleucine biosynthesis, pyruvate => valine / 2-oxobutanoate => isoleucine (module M00019, complete in this genome)]
1) Pyruvate <=> (S)-2-Acetolactate. (S)-2-Acetolactate + CO2 <=> 2 Pyruvate (R00226, EC 2.2.1.6). Catalysed by acetolactate synthase I/II/III large subunit: THERU_02845; acetolactate synthase I/III small subunit: THERU_03265.
2) (S)-2-Acetolactate <=> 3-Hydroxy-3-methyl-2-oxobutanoic acid (R05071, EC 1.1.1.86). Catalysed by ketol-acid reductoisomerase: THERU_03030.
3) 3-Hydroxy-3-methyl-2-oxobutanoic acid => (R)-2,3-Dihydroxy-3-methylbutanoate. (R)-2,3-Dihydroxy-3-methylbutanoate + NADP+ <=> 3-Hydroxy-3-methyl-2-oxobutanoic acid + NADPH + H+ (R04440, EC 1.1.1.86). Catalysed by ketol-acid reductoisomerase: THERU_03030.
  Alternative to steps 2-3: (S)-2-Acetolactate => (R)-2,3-Dihydroxy-3-methylbutanoate. (R)-2,3-Dihydroxy-3-methylbutanoate + NADP+ <=> (S)-2-Acetolactate + NADPH + H+ (R04439, EC 1.1.1.86). Catalysed by ketol-acid reductoisomerase: THERU_03030.
4) (R)-2,3-Dihydroxy-3-methylbutanoate <=> 3-Methyl-2-oxobutanoic acid. (R)-2,3-Dihydroxy-3-methylbutanoate <=> 3-Methyl-2-oxobutanoic acid + H2O (R04441, EC 4.2.1.9). Catalysed by dihydroxy-acid dehydratase: THERU_01875.
5) 3-Methyl-2-oxobutanoic acid <=> L-Valine. L-Valine + 2-Oxoglutarate <=> 3-Methyl-2-oxobutanoic acid + L-Glutamate (R01214, EC 2.6.1.42). Catalysed by branched-chain amino acid aminotransferase: THERU_07815.
6) New starting compound: 2-Oxobutanoate <=> (S)-2-Aceto-2-hydroxybutanoate. Pyruvate + 2-Oxobutanoate <=> (S)-2-Aceto-2-hydroxybutanoate + CO2 (R08648, EC 2.2.1.6). Catalysed by acetolactate synthase I/II/III large subunit: THERU_02845; acetolactate synthase I/III small subunit: THERU_03265.
7) (S)-2-Aceto-2-hydroxybutanoate <=> (R)-3-Hydroxy-3-methyl-2-oxopentanoate (R05069, EC 1.1.1.86). Catalysed by ketol-acid reductoisomerase: THERU_03030.
8) (R)-3-Hydroxy-3-methyl-2-oxopentanoate => (R)-2,3-Dihydroxy-3-methylpentanoate. (R)-2,3-Dihydroxy-3-methylpentanoate + NADP+ <=> (R)-3-Hydroxy-3-methyl-2-oxopentanoate + NADPH + H+ (R05068, EC 1.1.1.86). Catalysed by ketol-acid reductoisomerase: THERU_03030.
9) (R)-2,3-Dihydroxy-3-methylpentanoate <=> (S)-3-Methyl-2-oxopentanoic acid. (R)-2,3-Dihydroxy-3-methylpentanoate <=> (S)-3-Methyl-2-oxopentanoic acid + H2O (R05070, EC 4.2.1.9). Catalysed by dihydroxy-acid dehydratase: THERU_01875.
10) (S)-3-Methyl-2-oxopentanoic acid <=> L-Isoleucine. L-Isoleucine + 2-Oxoglutarate <=> (S)-3-Methyl-2-oxopentanoic acid + L-Glutamate (R02199, EC 2.6.1.42). Catalysed by branched-chain amino acid aminotransferase: THERU_07815.

[De novo purine biosynthesis, PRPP + glutamine => IMP (module M00048, complete in this genome)]
1) 5-Phospho-alpha-D-ribose 1-diphosphate + L-Glutamine <=> 5-Phosphoribosylamine. 5-Phosphoribosylamine + Diphosphate + L-Glutamate <=> L-Glutamine + 5-Phospho-alpha-D-ribose 1-diphosphate + H2O (R01072, EC 2.4.2.14). Catalysed by amidophosphoribosyltransferase: THERU_04755.
2) 5-Phosphoribosylamine <=> 5'-Phosphoribosylglycinamide. ATP + 5-Phosphoribosylamine + Glycine <=> ADP + Orthophosphate + 5'-Phosphoribosylglycinamide (R04144, EC 6.3.4.13). Catalysed by phosphoribosylamine---glycine ligase: THERU_05480.
3) 5'-Phosphoribosylglycinamide <=> 5'-Phosphoribosyl-N-formylglycinamide. 10-Formyltetrahydrofolate + 5'-Phosphoribosylglycinamide <=> Tetrahydrofolate + 5'-Phosphoribosyl-N-formylglycinamide (R04325, EC 2.1.2.2). Catalysed by phosphoribosylglycinamide formyltransferase 1: THERU_01590.
4) 5'-Phosphoribosyl-N-formylglycinamide <=> 2-(Formamido)-N1-(5'-phosphoribosyl)acetamidine. ATP + 5'-Phosphoribosyl-N-formylglycinamide + L-Glutamine + H2O <=> ADP + Orthophosphate + 2-(Formamido)-N1-(5'-phosphoribosyl)acetamidine + L-Glutamate (R04463, EC 6.3.5.3). Catalysed by phosphoribosylformylglycinamidine synthase subunit PurS: THERU_01830; phosphoribosylformylglycinamidine synthase subunit PurQ / glutaminase: THERU_01825; phosphoribosylformylglycinamidine synthase subunit PurL: THERU_06970.
5) 2-(Formamido)-N1-(5'-phosphoribosyl)acetamidine <=> Aminoimidazole ribotide. ATP + 2-(Formamido)-N1-(5'-phosphoribosyl)acetamidine <=> ADP + Orthophosphate + Aminoimidazole ribotide (R04208, EC 6.3.3.1). Catalysed by phosphoribosylformylglycinamidine cyclo-ligase: THERU_00295.
6) Aminoimidazole ribotide <=> 5-Carboxyamino-1-(5-phospho-D-ribosyl)imidazole. ATP + Aminoimidazole ribotide + HCO3- <=> ADP + Orthophosphate + 5-Carboxyamino-1-(5-phospho-D-ribosyl)imidazole (R07404, EC 6.3.4.18). Catalysed by 5-(carboxyamino)imidazole ribonucleotide synthase: THERU_07400.
7) 5-Carboxyamino-1-(5-phospho-D-ribosyl)imidazole <=> 1-(5-Phospho-D-ribosyl)-5-amino-4-imidazolecarboxylate (R07405, EC 5.4.99.18). Catalysed by 5-(carboxyamino)imidazole ribonucleotide mutase: THERU_02555.
8) 1-(5-Phospho-D-ribosyl)-5-amino-4-imidazolecarboxylate <=> 1-(5'-Phosphoribosyl)-5-amino-4-(N-succinocarboxamide)-imidazole. ATP + 1-(5-Phospho-D-ribosyl)-5-amino-4-imidazolecarboxylate + L-Aspartate <=> ADP + Orthophosphate + 1-(5'-Phosphoribosyl)-5-amino-4-(N-succinocarboxamide)-imidazole (R04591, EC 6.3.2.6). Catalysed by phosphoribosylaminoimidazole-succinocarboxamide synthase: THERU_01605.
9) 1-(5'-Phosphoribosyl)-5-amino-4-(N-succinocarboxamide)-imidazole <=> 1-(5'-Phosphoribosyl)-5-amino-4-imidazolecarboxamide. 1-(5'-Phosphoribosyl)-5-amino-4-(N-succinocarboxamide)-imidazole <=> Fumarate + 1-(5'-Phosphoribosyl)-5-amino-4-imidazolecarboxamide (R04559, EC 4.3.2.2). Catalysed by adenylosuccinate lyase: THERU_05375.
10) 1-(5'-Phosphoribosyl)-5-amino-4-imidazolecarboxamide <=> 1-(5'-Phosphoribosyl)-5-formamido-4-imidazolecarboxamide. 10-Formyltetrahydrofolate + 1-(5'-Phosphoribosyl)-5-amino-4-imidazolecarboxamide <=> Tetrahydrofolate + 1-(5'-Phosphoribosyl)-5-formamido-4-imidazolecarboxamide (R04560, EC 2.1.2.3). Catalysed by phosphoribosylaminoimidazolecarboxamide formyltransferase / IMP cyclohydrolase: THERU_01820.
11) 1-(5'-Phosphoribosyl)-5-formamido-4-imidazolecarboxamide <=> IMP. IMP + H2O <=> 1-(5'-Phosphoribosyl)-5-formamido-4-imidazolecarboxamide (R01127, EC 3.5.4.10). Catalysed by phosphoribosylaminoimidazolecarboxamide formyltransferase / IMP cyclohydrolase: THERU_01820.

[Pimeloyl-ACP biosynthesis, BioC-BioH pathway, malonyl-ACP => pimeloyl-ACP (module M00572, complete in this genome)]
1) Malonyl-[acyl-carrier protein] <=> Malonyl-[acp] methyl ester. S-Adenosyl-L-methionine + Malonyl-[acyl-carrier protein] <=> S-Adenosyl-L-homocysteine + Malonyl-[acp] methyl ester (R09543, EC 2.1.1.197). Catalysed by malonyl-CoA O-methyltransferase: THERU_07980.
2) Malonyl-[acp] methyl ester <=> 3-Ketoglutaryl-[acp] methyl ester. Malonyl-[acp] methyl ester + Malonyl-[acyl-carrier protein] <=> 3-Ketoglutaryl-[acp] methyl ester + CO2 + Acyl-carrier protein (R10115, EC 2.3.1.179). Catalysed by 3-oxoacyl-[acyl-carrier-protein] synthase II: THERU_06145.
3) 3-Ketoglutaryl-[acp] methyl ester <=> 3-Hydroxyglutaryl-[acp] methyl ester. 3-Ketoglutaryl-[acp] methyl ester + NADPH + H+ <=> 3-Hydroxyglutaryl-[acp] methyl ester + NADP+ (R10116, EC 1.1.1.100). Catalysed by 3-oxoacyl-[acyl-carrier protein] reductase: THERU_03355.
4) 3-Hydroxyglutaryl-[acp] methyl ester <=> Enoylglutaryl-[acp] methyl ester. 3-Hydroxyglutaryl-[acp] methyl ester <=> Enoylglutaryl-[acp] methyl ester + H2O (R10117, EC 4.2.1.59). Catalysed by 3-hydroxyacyl-[acyl-carrier-protein] dehydratase: THERU_02790.
5) Enoylglutaryl-[acp] methyl ester <=> Glutaryl-[acp] methyl ester. Enoylglutaryl-[acp] methyl ester + NADPH + H+ <=> Glutaryl-[acp] methyl ester + NADP+ (R10118, EC 1.3.1.10). Catalysed by enoyl-[acyl-carrier protein] reductase I: THERU_03180.
6) Glutaryl-[acp] methyl ester <=> 3-Ketopimeloyl-[acp] methyl ester. Glutaryl-[acp] methyl ester + Malonyl-[acyl-carrier protein] <=> 3-Ketopimeloyl-[acp] methyl ester + CO2 + Acyl-carrier protein (R10119, EC 2.3.1.179). Catalysed by 3-oxoacyl-[acyl-carrier-protein] synthase II: THERU_06145.
7) 3-Ketopimeloyl-[acp] methyl ester <=> 3-Hydroxypimeloyl-[acp] methyl ester. 3-Ketopimeloyl-[acp] methyl ester + NADPH + H+ <=> 3-Hydroxypimeloyl-[acp] methyl ester + NADP+ (R10120, EC 1.1.1.100). Catalysed by 3-oxoacyl-[acyl-carrier protein] reductase: THERU_03355.
8) 3-Hydroxypimeloyl-[acp] methyl ester <=> Enoylpimeloyl-[acp] methyl ester. 3-Hydroxypimeloyl-[acp] methyl ester <=> Enoylpimeloyl-[acp] methyl ester + H2O (R10121, EC 4.2.1.59). Catalysed by 3-hydroxyacyl-[acyl-carrier-protein] dehydratase: THERU_02790.
9) Enoylpimeloyl-[acp] methyl ester <=> Pimeloyl-[acyl-carrier protein] methyl ester. Enoylpimeloyl-[acp] methyl ester + NADPH + H+ <=> Pimeloyl-[acyl-carrier protein] methyl ester + NADP+ (R10122, EC 1.3.1.10). Catalysed by enoyl-[acyl-carrier protein] reductase I: THERU_03180.
10) Pimeloyl-[acyl-carrier protein] methyl ester <=> Pimeloyl-[acyl-carrier protein]. Pimeloyl-[acyl-carrier protein] methyl ester + H2O <=> Pimeloyl-[acyl-carrier protein] + Methanol (R09725, EC 3.1.1.85). Catalysed by pimeloyl-[acyl-carrier protein] methyl ester esterase: THERU_07985.

[Lysine biosynthesis, DAP aminotransferase pathway, aspartate => lysine (module M00527, complete in this genome)]
1) L-Aspartate <=> 4-Phospho-L-aspartate. ATP + L-Aspartate <=> ADP + 4-Phospho-L-aspartate (R00480, EC 2.7.2.4). Catalysed by aspartate kinase: THERU_03235.
2) 4-Phospho-L-aspartate <=> L-Aspartate 4-semialdehyde. L-Aspartate 4-semialdehyde + Orthophosphate + NADP+ <=> 4-Phospho-L-aspartate + NADPH + H+ (R02291, EC 1.2.1.11). Catalysed by aspartate-semialdehyde dehydrogenase: THERU_07895.
3) L-Aspartate 4-semialdehyde <=> (2S,4S)-4-Hydroxy-2,3,4,5-tetrahydrodipicolinate. L-Aspartate 4-semialdehyde + Pyruvate <=> (2S,4S)-4-Hydroxy-2,3,4,5-tetrahydrodipicolinate + H2O (R10147, EC 4.3.3.7). Catalysed by 4-hydroxy-tetrahydrodipicolinate synthase: THERU_05410.
4) (2S,4S)-4-Hydroxy-2,3,4,5-tetrahydrodipicolinate <=> 2,3,4,5-Tetrahydrodipicolinate. 2,3,4,5-Tetrahydrodipicolinate + NAD+ + H2O <=> (2S,4S)-4-Hydroxy-2,3,4,5-tetrahydrodipicolinate + NADH + H+ (R04198, EC 1.17.1.8). Catalysed by 4-hydroxy-tetrahydrodipicolinate reductase: THERU_02190. Alternatively: 2,3,4,5-Tetrahydrodipicolinate + NADP+ + H2O <=> (2S,4S)-4-Hydroxy-2,3,4,5-tetrahydrodipicolinate + NADPH + H+ (R04199, EC 1.17.1.8). Catalysed by 4-hydroxy-tetrahydrodipicolinate reductase: THERU_02190.
5) 2,3,4,5-Tetrahydrodipicolinate <=> LL-2,6-Diaminoheptanedioate. LL-2,6-Diaminoheptanedioate + 2-Oxoglutarate <=> 2,3,4,5-Tetrahydrodipicolinate + L-Glutamate + H2O (R07613, EC 2.6.1.83). Catalysed by LL-diaminopimelate aminotransferase: THERU_02265.
6) LL-2,6-Diaminoheptanedioate <=> meso-2,6-Diaminoheptanedioate (R02735, EC 5.1.1.7). Catalysed by diaminopimelate epimerase: THERU_02765.
7) meso-2,6-Diaminoheptanedioate <=> L-Lysine. meso-2,6-Diaminoheptanedioate <=> L-Lysine + CO2 (R00451, EC 4.1.1.20). Catalysed by diaminopimelate decarboxylase: THERU_07655.

[PreQ1 biosynthesis, GTP => 7-Aminomethyl-7-deazaguanine (module M00988, complete in this genome)]
1) GTP <=> Formamidopyrimidine nucleoside triphosphate. GTP + H2O <=> Formamidopyrimidine nucleoside triphosphate (R00428, EC 3.5.4.16). Catalysed by GTP cyclohydrolase IA: THERU_07510.
2) Formamidopyrimidine nucleoside triphosphate <=> 2,5-Diaminopyrimidine nucleoside triphosphate. Formamidopyrimidine nucleoside triphosphate + H2O <=> 2,5-Diaminopyrimidine nucleoside triphosphate + Formate (R05046, EC 3.5.4.16). Catalysed by GTP cyclohydrolase IA: THERU_07510.
3) 2,5-Diaminopyrimidine nucleoside triphosphate <=> 2,5-Diamino-6-(5'-triphosphoryl-3',4'-trihydroxy-2'-oxopentyl)-amino-4-oxopyrimidine (R05048, EC 3.5.4.16). Catalysed by GTP cyclohydrolase IA: THERU_07510.
4) 2,5-Diamino-6-(5'-triphosphoryl-3',4'-trihydroxy-2'-oxopentyl)-amino-4-oxopyrimidine <=> 7,8-Dihydroneopterin 3'-triphosphate. 7,8-Dihydroneopterin 3'-triphosphate + H2O <=> 2,5-Diamino-6-(5'-triphosphoryl-3',4'-trihydroxy-2'-oxopentyl)-amino-4-oxopyrimidine (R04639, EC 3.5.4.16). Catalysed by GTP cyclohydrolase IA: THERU_07510.
5) 7,8-Dihydroneopterin 3'-triphosphate <=> 6-Carboxy-5,6,7,8-tetrahydropterin. 7,8-Dihydroneopterin 3'-triphosphate + H2O <=> 6-Carboxy-5,6,7,8-tetrahydropterin + Acetaldehyde + Triphosphate (R09959, EC 4.1.2.50). Catalysed by 6-pyruvoyltetrahydropterin/6-carboxytetrahydropterin synthase: THERU_00315, THERU_03290.
6) 6-Carboxy-5,6,7,8-tetrahydropterin <=> 7-Carboxy-7-carbaguanine. 6-Carboxy-5,6,7,8-tetrahydropterin <=> 7-Carboxy-7-carbaguanine + Ammonia (R10002, EC 4.3.99.3). Catalysed by 7-carboxy-7-deazaguanine synthase: THERU_01125.
7) 7-Carboxy-7-carbaguanine <=> 7-Cyano-7-carbaguanine. 2 ATP + Ammonia + 7-Carboxy-7-carbaguanine <=> 2 AMP + 2 Diphosphate + 7-Cyano-7-carbaguanine (R09978, EC 6.3.4.20). Catalysed by 7-cyano-7-deazaguanine synthase: THERU_03630, THERU_06960.
8) 7-Cyano-7-carbaguanine <=> 7-Aminomethyl-7-carbaguanine. 7-Aminomethyl-7-carbaguanine + 2 NADP+ <=> 7-Cyano-7-carbaguanine + 2 NADPH + 2 H+ (R07605, EC 1.7.1.13). Catalysed by 7-cyano-7-deazaguanine reductase: THERU_01315.

[Tryptophan biosynthesis, chorismate => tryptophan (module M00023, complete in this genome)]
1) Chorismate <=> Anthranilate. Chorismate + Ammonia <=> Anthranilate + Pyruvate + H2O (R00985, EC 4.1.3.27). Catalysed by anthranilate synthase component I: THERU_01290; anthranilate synthase component II: THERU_00040. Alternatively: Chorismate + L-Glutamine <=> Anthranilate + Pyruvate + L-Glutamate (R00986, EC 4.1.3.27). Catalysed by anthranilate synthase component I: THERU_01290; anthranilate synthase component II: THERU_00040.
2) Anthranilate <=> N-(5-Phospho-D-ribosyl)anthranilate. N-(5-Phospho-D-ribosyl)anthranilate + Diphosphate <=> Anthranilate + 5-Phospho-alpha-D-ribose 1-diphosphate (R01073, EC 2.4.2.18). Catalysed by anthranilate phosphoribosyltransferase: trpD (THERU_07790).
3) N-(5-Phospho-D-ribosyl)anthranilate <=> 1-(2-Carboxyphenylamino)-1-deoxy-D-ribulose 5-phosphate (R03509, EC 5.3.1.24). Catalysed by phosphoribosylanthranilate isomerase: THERU_03575.
4) 1-(2-Carboxyphenylamino)-1-deoxy-D-ribulose 5-phosphate <=> Indoleglycerol phosphate. 1-(2-Carboxyphenylamino)-1-deoxy-D-ribulose 5-phosphate <=> Indoleglycerol phosphate + CO2 + H2O (R03508, EC 4.1.1.48). Catalysed by indole-3-glycerol phosphate synthase: THERU_03840.
5) Indoleglycerol phosphate <=> L-Tryptophan. L-Serine + Indoleglycerol phosphate <=> L-Tryptophan + D-Glyceraldehyde 3-phosphate + H2O (R02722, EC 4.2.1.20). Catalysed by tryptophan synthase alpha chain: THERU_05420; tryptophan synthase beta chain: THERU_01210; tryptophan synthase beta chain: THERU_05090.

[Threonine biosynthesis, aspartate => homoserine => threonine (module M00018, complete in this genome)]
1) L-Aspartate <=> 4-Phospho-L-aspartate. Reaction R00480 (THERU_03235), as in step 1 of module M00527.
2) 4-Phospho-L-aspartate <=> L-Aspartate 4-semialdehyde. Reaction R02291 (THERU_07895), as in step 2 of module M00527.
3) L-Aspartate 4-semialdehyde <=> L-Homoserine. L-Homoserine + NAD+ <=> L-Aspartate 4-semialdehyde + NADH + H+ (R01773, EC 1.1.1.3). Catalysed by homoserine dehydrogenase: THERU_00515. Alternatively: L-Homoserine + NADP+ <=> L-Aspartate 4-semialdehyde + NADPH + H+ (R01775, EC 1.1.1.3). Catalysed by homoserine dehydrogenase: THERU_00515.
4) L-Homoserine <=> O-Phospho-L-homoserine. ATP + L-Homoserine <=> ADP + O-Phospho-L-homoserine (R01771, EC 2.7.1.39). Catalysed by homoserine kinase: THERU_02125.
5) O-Phospho-L-homoserine <=> L-Threonine. O-Phospho-L-homoserine + H2O <=> L-Threonine + Orthophosphate (R01466, EC 4.2.3.1). Catalysed by threonine synthase: THERU_00685, THERU_05895.

[Ornithine biosynthesis, glutamate => ornithine (module M00028, complete in this genome)]
1) L-Glutamate <=> N-Acetyl-L-glutamate. Acetyl-CoA + L-Glutamate <=> CoA + N-Acetyl-L-glutamate (R00259, EC 2.3.1.1). Catalysed by amino-acid N-acetyltransferase: THERU_02430; glutamate N-acetyltransferase / amino-acid N-acetyltransferase: THERU_02995.
2) N-Acetyl-L-glutamate <=> N-Acetyl-L-glutamate 5-phosphate. ATP + N-Acetyl-L-glutamate <=> ADP + N-Acetyl-L-glutamate 5-phosphate (R02649, EC 2.7.2.8). Catalysed by acetylglutamate kinase: THERU_08025.
3) N-Acetyl-L-glutamate 5-phosphate <=> N-Acetyl-L-glutamate 5-semialdehyde. N-Acetyl-L-glutamate 5-semialdehyde + Orthophosphate + NADP+ <=> N-Acetyl-L-glutamate 5-phosphate + NADPH + H+ (R03443, EC 1.2.1.38). Catalysed by N-acetyl-gamma-glutamyl-phosphate reductase: THERU_06260.
4) N-Acetyl-L-glutamate 5-semialdehyde <=> N-Acetylornithine. N-Acetylornithine + 2-Oxoglutarate <=> N-Acetyl-L-glutamate 5-semialdehyde + L-Glutamate (R02283, EC 2.6.1.11). Catalysed by acetylornithine/N-succinyldiaminopimelate aminotransferase: THERU_02750.
5) N-Acetylornithine <=> L-Ornithine. N-Acetylornithine + L-Glutamate <=> L-Ornithine + N-Acetyl-L-glutamate (R02282, EC 2.3.1.35). Catalysed by glutamate N-acetyltransferase / amino-acid N-acetyltransferase: THERU_02995.

[Guanine ribonucleotide biosynthesis, IMP => GDP,GTP (module M00050, complete in this genome)]
1) IMP <=> Xanthosine 5'-phosphate. IMP + NAD+ + H2O <=> Xanthosine 5'-phosphate + NADH + H+ (R01130, EC 1.1.1.205). Catalysed by IMP dehydrogenase: THERU_01380.
2) Xanthosine 5'-phosphate <=> GMP. ATP + Xanthosine 5'-phosphate + Ammonia <=> AMP + Diphosphate + GMP (R01230, EC 6.3.5.2). Catalysed by GMP synthase (glutamine-hydrolysing): guaA (THERU_03700). Alternatively: ATP + Xanthosine 5'-phosphate + L-Glutamine + H2O <=> AMP + Diphosphate + GMP + L-Glutamate (R01231, EC 6.3.5.2). Catalysed by GMP synthase (glutamine-hydrolysing): guaA.
3) GMP <=> GDP. ATP + GMP <=> ADP + GDP (R00332, EC 2.7.4.8). Catalysed by guanylate kinase: THERU_01160.
4) GDP <=> GTP. ATP + GDP <=> ADP + GTP (R00330, EC 2.7.4.6). Catalysed by nucleoside-diphosphate kinase: THERU_03660.

[Pyrimidine ribonucleotide biosynthesis, UMP => UDP/UTP,CDP/CTP (module M00052, complete in this genome)]
1) UMP <=> UDP. ATP + UMP <=> ADP + UDP (R00158, EC 2.7.4.22). Catalysed by uridylate kinase: pyrH (THERU_01900).
2) UDP <=> UTP. ATP + UDP <=> ADP + UTP (R00156, EC 2.7.4.6). Catalysed by nucleoside-diphosphate kinase: THERU_03660.
